Glycerophospholipid metabolism in Helicobacter pylori Aklavik117 (part 1 of 2)
Subsystem of AGORA2 Helicobacter pylori Aklavik117, a genome-scale metabolic model of Helicobacter pylori Aklavik117, version 2.01. It holds 143 reactions and 32 genes.
Reactions are grouped by the subsystem they have in other AGORA2 strains.

1. S-adenosylhomocysteine nucleosidase (AHCYSNS), EC 3.2.2.9
   S-Adenosyl-L-homocysteine + Water => Adenine + S-Ribosyl-L-homocysteine  (cytoplasm)

2. 14-methyl-hexa-decanoyl-ACP[acyl-carrier-protein] transferase (AIHPDCOATA), EC 2.3.1.180
   14-methyl-hexa-decanoyl-ACP + Coenzyme A <=> acyl carrier protein + fa12coa,Anteiso-C17:0 CoA Anteisoheptadecanoyl-CoA  (cytoplasm)
   Genes: HPAKL117_RS00470 or WP_015085345.1

3. 2-methylbutanoyl-CoA[acyl-carrier-protein] transferase (2MBCOATA), EC 2.3.1.180
   2-methylbutanoyl-CoA(4-) + acyl carrier protein <=> 2-methylbutanoyl-ACP,2-methylbutyryl-ACP + Coenzyme A  (cytoplasm)
   Genes: WP_015085345.1 or HPAKL117_RS00470

4. 12-methyl-tetra-decanoyl-ACP[acyl-carrier-protein] transferase (AIPDCOATA), EC 2.3.1.180
   12-methyl-tetra-decanoyl-ACP + Coenzyme A <=> acyl carrier protein + fa4coa,Anteiso-C15:0 CoA Anteisopentadecanoyl-CoA  (cytoplasm)
   Genes: HPAKL117_RS00470 or WP_015085345.1

5. 2-methylpropionyl-CoA[acyl-carrier-protein] transferase (IBCOATA), EC 2.3.1.180
   acyl carrier protein + isobutyryl-CoA(4-) <=> 2-methylpropionyl-ACP,isobutyryl-ACP + Coenzyme A  (cytoplasm)
   Genes: WP_015085345.1 or HPAKL117_RS00470

6. 14-methyl-pentadecanoyl-ACP[acyl-carrier-protein] transferase (IHDCOATA), EC 2.3.1.180
   14-methyl-pentadecanoyl-ACP + Coenzyme A <=> acyl carrier protein + fa6coa,Iso-C16:0 CoA Isohexadecanoyl-CoA  (cytoplasm)
   Genes: WP_015085345.1 or HPAKL117_RS00470

7. 15-methyl-hexa-decanoyl-ACP[acyl-carrier-protein] transferase (IHPDCOATA), EC 2.3.1.180
   15-methyl-hexa-decanoyl-ACP + Coenzyme A <=> acyl carrier protein + fa11coa, Iso-C17:0 CoA Isoheptadecanoyl-CoA  (cytoplasm)
   Genes: HPAKL117_RS00470 or WP_015085345.1

8. 13-methyl-tetra-decanoyl-ACP[acyl-carrier-protein] transferase (IPDCOATA), EC 2.3.1.180
   13-methyl-tetra-decanoyl-ACP + Coenzyme A <=> acyl carrier protein + fa3coa,Iso-C15:0 CoA Isopentadecanoyl-CoA  (cytoplasm)
   Genes: HPAKL117_RS00470 or WP_015085345.1

9. 12-methyl-tridecanoyl-ACP[acyl-carrier-protein] transferase (ITDCOATA), EC 2.3.1.180
   12-methyl-tridecanoyl-ACP + Coenzyme A <=> acyl carrier protein + fa1coa,Iso-C14:0 CoA Isotetradecanoyl-CoA  (cytoplasm)
   Genes: HPAKL117_RS00470 or WP_015085345.1

10. 3-methylbutanoyl-CoA[acyl-carrier-protein] transferase (IVCOATA), EC 2.3.1.180
   acyl carrier protein + Isovaleryl-CoA <=> 3-methylbutanoyl-ACP,isovaleryl-ACP + Coenzyme A  (cytoplasm)
   Genes: WP_015085345.1 or HPAKL117_RS00470

11. Malonyl CoAacyl carrier protein S malonyltransferase (MACPMT)
   acyl carrier protein + Malonyl-CoA => Coenzyme A + Malonyl-[acyl-carrier protein]  (cytoplasm)
   Genes: HPAKL117_RS00470 or WP_015085345.1

12. hexadecanoyl-ACP[acyl-carrier-protein] transferase (PMTCOATA), EC 2.3.1.180
   Coenzyme A + Palmitoyl-ACP (n-C16:0ACP) <=> acyl carrier protein + Palmitoyl-CoA (n-C16:0CoA)  (cytoplasm)
   Genes: HPAKL117_RS00470 or WP_015085345.1

13. stearyl-ACP[acyl-carrier-protein] transferase (STCOATA), EC 2.3.1.180
   Coenzyme A + Octadecanoyl-ACP (n-C18:0ACP) <=> acyl carrier protein + Stearoyl-CoA (n-C18:0CoA)  (cytoplasm)
   Genes: WP_015085345.1 or HPAKL117_RS00470

14. tetradecanoyl-ACP[acyl-carrier-protein] transferase (TDCOATA), EC 2.3.1.180
   Coenzyme A + Myristoyl-ACP (n-C14:0ACP) <=> acyl carrier protein + Tetradecanoyl-CoA (n-C14:0CoA)  (cytoplasm)
   Genes: WP_015085345.1 or HPAKL117_RS00470

15. myristoyl-1-acylglycerol-3-phosphate O-acyltransferase (ACOAAGPAT140), EC 2.3.1.51
   1-tetradecanoyl-sn-glycerol 3-phosphate + Tetradecanoyl-CoA (n-C14:0CoA) => Coenzyme A + 1,2-ditetradecanoyl-sn-glycerol 3-phosphate  (cytoplasm)
   Genes: WP_015086261.1 or HPAKL117_RS06410

16. CDP-diacylglycerol synthetase (n-C14:0) (DASYN140), EC 2.7.7.41
   CTP + proton + 1,2-ditetradecanoyl-sn-glycerol 3-phosphate => CDP-1,2-ditetradecanoylglycerol + Diphosphate  (cytoplasm)
   Genes: WP_015085441.1 or HPAKL117_RS01090

17. CDP-Diacylglycerol pyrophostatase (n-C14:0) (CDAPPA140), EC 3.6.1.26
   CDP-1,2-ditetradecanoylglycerol + Water => CMP + 2 proton + 1,2-ditetradecanoyl-sn-glycerol 3-phosphate  (cytoplasm)
   Genes: HPAKL117_RS04135 or HPAKL117_RS04130

18. Phosphatidylglycerol synthase (n-C14:0) (PGSA140), EC 2.7.8.5
   CDP-1,2-ditetradecanoylglycerol + Glycerol 3-phosphate => CMP + proton + Phosphatidylglycerophosphate (ditetradecanoyl, n-C14:0)  (cytoplasm)
   Genes: WP_015085597.1 or HPAKL117_RS02105

19. phosphatidylglycerol phosphate phosphatase (n-C14:0) (PGPP140), EC 3.1.3.27
   Water + Phosphatidylglycerophosphate (ditetradecanoyl, n-C14:0) => Phosphatidylglycerol (ditetradecanoyl, n-C14:0) + hydrogenphosphate  (cytoplasm)
   Genes: HPAKL117_RS03470 or WP_015085822.1

20. Phosphatidylserine syntase (n-C14:0) (PSSA140), EC 2.7.8.8
   CDP-1,2-ditetradecanoylglycerol + L-serine => CMP + proton + phosphatidylserine (ditetradecanoyl, n-C14:0)  (cytoplasm)
   Genes: WP_001122188.1 or HPAKL117_RS01835

21. Phosphatidylserine decarboxylase (n-C14:0) (PSD140), EC 4.1.1.65
   proton + phosphatidylserine (ditetradecanoyl, n-C14:0) => Carbon dioxide + phosphatidylethanolamine (ditetradecanoyl, n-C14:0)  (cytoplasm)
   Genes: WP_015086271.1

22. stearoyl-1-acylglycerol-3-phosphate O-acyltransferase (ACOAAGPAT180), EC 2.3.1.51
   1-octadecanoyl-sn-glycerol 3-phosphate + Stearoyl-CoA (n-C18:0CoA) => Coenzyme A + 1,2-dioctadecanoyl-sn-glycerol 3-phosphate  (cytoplasm)
   Genes: HPAKL117_RS06410 or WP_015086261.1

23. CDP-diacylglycerol synthetase (n-C18:0) (DASYN180), EC 2.7.7.41
   CTP + proton + 1,2-dioctadecanoyl-sn-glycerol 3-phosphate => CDP-1,2-dioctadecanoylglycerol + Diphosphate  (cytoplasm)
   Genes: HPAKL117_RS01090 or WP_015085441.1

24. CDP-Diacylglycerol pyrophostatase (n-C18:0) (CDAPPA180), EC 3.6.1.26
   CDP-1,2-dioctadecanoylglycerol + Water => CMP + 2 proton + 1,2-dioctadecanoyl-sn-glycerol 3-phosphate  (cytoplasm)
   Genes: HPAKL117_RS04130 or HPAKL117_RS04135

25. Phosphatidylglycerol synthase (n-C18:0) (PGSA180), EC 2.7.8.5
   CDP-1,2-dioctadecanoylglycerol + Glycerol 3-phosphate => CMP + proton + Phosphatidylglycerophosphate (dioctadecanoyl, n-C18:0)  (cytoplasm)
   Genes: HPAKL117_RS02105 or WP_015085597.1

26. phosphatidylglycerol phosphate phosphatase (n-C18:0) (PGPP180), EC 3.1.3.27
   Water + Phosphatidylglycerophosphate (dioctadecanoyl, n-C18:0) => Phosphatidylglycerol (dioctadecanoyl, n-C18:0) + hydrogenphosphate  (cytoplasm)
   Genes: WP_015085822.1 or HPAKL117_RS03470

27. stearoyl-cardiolipin synthase (CLPNS180), EC 2.7.8.-
   2 Phosphatidylglycerol (dioctadecanoyl, n-C18:0) <=> cardiolipin (tetraoctadecanoyl, n-C18:0) + Glycerol  (cytoplasm)

28. anteisoheptadecanoyl-cardiolipin synthase (CLPNSAI17), EC 2.7.8.-
   2 Phosphatidylglycerol (14-methyl-hexadecanoyl, anteiso-C17) <=> cardiolipin (14-methyl-hexadecanoyl, anteiso-C17) + Glycerol  (cytoplasm)

29. isoheptadecanoyl-cardiolipin synthase (CLPNSI17), EC 2.7.8.-
   2 Phosphatidylglycerol (15-methyl-hexadecanoyl, iso-C17) <=> cardiolipin (15-methyl-hexadecanoyl, iso-C17) + Glycerol  (cytoplasm)

30. Glycerol Kinase (GLYK), EC 2.7.1.30
   ATP + Glycerol => ADP + Glycerol 3-phosphate + proton  (cytoplasm)

31. glycerol-3-phosphate acyltransferase (C12:0) (G3PAT120), EC 2.3.1.15
   Dodecanoyl-ACP (n-C12:0ACP) + Glycerol 3-phosphate => 1-acyl-sn-glycerol 3-phosphate(2-) + acyl carrier protein  (cytoplasm)
   Genes: WP_015086399.1 or (HPAKL117_RS01015 and HPAKL117_RS07230)

32. 1-tetradecanoyl-sn-glycerol 3-phosphate O-acyltransferase (n-C12:0) (AGPAT120), EC 2.3.1.51
   1-acyl-sn-glycerol 3-phosphate(2-) + Dodecanoyl-ACP (n-C12:0ACP) => acyl carrier protein + 1,2-didodecanoyl-sn-glycerol 3-phosphate  (cytoplasm)
   Genes: HPAKL117_RS06410 or WP_015086261.1

33. CDP-diacylglycerol synthetase (n-C12:0) (DASYN120), EC 2.7.7.41
   CTP + proton + 1,2-didodecanoyl-sn-glycerol 3-phosphate => CDP-1,2-didodecanoylglycerol + Diphosphate  (cytoplasm)
   Genes: HPAKL117_RS01090 or WP_015085441.1

34. CDP-Diacylglycerol pyrophostatase (n-C12:0) (CDAPPA120), EC 3.6.1.26
   CDP-1,2-didodecanoylglycerol + Water => CMP + 2 proton + 1,2-didodecanoyl-sn-glycerol 3-phosphate  (cytoplasm)
   Genes: HPAKL117_RS04135 or HPAKL117_RS04130

35. Phosphatidylglycerol synthase (n-C12:0) (PGSA120), EC 2.7.8.5
   CDP-1,2-didodecanoylglycerol + Glycerol 3-phosphate => CMP + proton + Phosphatidylglycerophosphate (didodecanoyl, n-C12:0)  (cytoplasm)
   Genes: HPAKL117_RS02105 or WP_015085597.1

36. phosphatidylglycerol phosphate phosphatase (n-C14:0) (PGPP120), EC 3.1.3.27
   Water + Phosphatidylglycerophosphate (didodecanoyl, n-C12:0) => Phosphatidylglycerol (didodecanoyl, n-C12:0) + hydrogenphosphate  (cytoplasm)
   Genes: HPAKL117_RS03470 or WP_015085822.1

37. Phosphatidylserine syntase (n-C12:0) (PSSA120), EC 2.7.8.8
   CDP-1,2-didodecanoylglycerol + L-serine => CMP + proton + phosphatidylserine (didodecanoyl, n-C12:0)  (cytoplasm)
   Genes: HPAKL117_RS01835 or WP_001122188.1

38. Phosphatidylserine decarboxylase (n-C12:0) (PSD120), EC 4.1.1.65
   proton + phosphatidylserine (didodecanoyl, n-C12:0) => Carbon dioxide + phosphatidylethanolamine (didodecanoyl, n-C12:0)  (cytoplasm)
   Genes: WP_015086271.1

39. glycerol-3-phosphate acyltransferase (C14:0) (G3PAT140), EC 2.3.1.15
   Glycerol 3-phosphate + Myristoyl-ACP (n-C14:0ACP) => 1-tetradecanoyl-sn-glycerol 3-phosphate + acyl carrier protein  (cytoplasm)
   Genes: WP_015086399.1 or (HPAKL117_RS01015 and HPAKL117_RS07230)

40. 1-tetradecanoyl-sn-glycerol 3-phosphate O-acyltransferase (n-C14:0) (AGPAT140), EC 2.3.1.51
   1-tetradecanoyl-sn-glycerol 3-phosphate + Myristoyl-ACP (n-C14:0ACP) => acyl carrier protein + 1,2-ditetradecanoyl-sn-glycerol 3-phosphate  (cytoplasm)
   Genes: HPAKL117_RS06410 or WP_015086261.1

41. glycerol-3-phosphate acyltransferase (C14:1) (G3PAT141), EC 2.3.1.15
   Glycerol 3-phosphate + cis-tetradec-7-enoyl-[acyl-carrier protein] (n-C14:1) => 1-tetradec-7-enoyl-sn-glycerol 3-phosphate + acyl carrier protein  (cytoplasm)
   Genes: WP_015086399.1 or (HPAKL117_RS01015 and HPAKL117_RS07230)

42. 1-tetradec-7-enoyl-sn-glycerol 3-phosphate O-acyltransferase (n-C14:1) (AGPAT141), EC 2.3.1.51
   1-tetradec-7-enoyl-sn-glycerol 3-phosphate + cis-tetradec-7-enoyl-[acyl-carrier protein] (n-C14:1) => acyl carrier protein + 1,2-ditetradec-7-enoyl-sn-glycerol 3-phosphate  (cytoplasm)
   Genes: HPAKL117_RS06410 or WP_015086261.1

43. CDP-diacylglycerol synthetase (n-C14:1) (DASYN141), EC 2.7.7.41
   CTP + proton + 1,2-ditetradec-7-enoyl-sn-glycerol 3-phosphate => CDP-1,2-ditetradec-7-enoylglycerol + Diphosphate  (cytoplasm)
   Genes: HPAKL117_RS01090 or WP_015085441.1

44. CDP-Diacylglycerol pyrophostatase (n-C14:1) (CDAPPA141), EC 3.6.1.26
   CDP-1,2-ditetradec-7-enoylglycerol + Water => CMP + 2 proton + 1,2-ditetradec-7-enoyl-sn-glycerol 3-phosphate  (cytoplasm)
   Genes: HPAKL117_RS04130 or HPAKL117_RS04135

45. Phosphatidylglycerol synthase (n-C14:1) (PGSA141), EC 2.7.8.5
   CDP-1,2-ditetradec-7-enoylglycerol + Glycerol 3-phosphate => CMP + proton + Phosphatidylglycerophosphate (ditetradec-7-enoyl, n-C14:1)  (cytoplasm)
   Genes: WP_015085597.1 or HPAKL117_RS02105

46. phosphatidylglycerol phosphate phosphatase (n-C14:1) (PGPP141), EC 3.1.3.27
   Water + Phosphatidylglycerophosphate (ditetradec-7-enoyl, n-C14:1) => Phosphatidylglycerol (ditetradec-7-enoyl, n-C14:1) + hydrogenphosphate  (cytoplasm)
   Genes: WP_015085822.1 or HPAKL117_RS03470

47. Phosphatidylserine syntase (n-C14:1) (PSSA141), EC 2.7.8.8
   CDP-1,2-ditetradec-7-enoylglycerol + L-serine => CMP + proton + phosphatidylserine (ditetradec-7-enoyl, n-C14:1)  (cytoplasm)
   Genes: HPAKL117_RS01835 or WP_001122188.1

48. Phosphatidylserine decarboxylase (n-C14:1) (PSD141), EC 4.1.1.65
   proton + phosphatidylserine (ditetradec-7-enoyl, n-C14:1) => Carbon dioxide + phosphatidylethanolamine (ditetradec-7-enoyl, n-C14:1)  (cytoplasm)
   Genes: WP_015086271.1

49. glycerol-3-phosphate acyltransferase (C16:0) (G3PAT160), EC 2.3.1.15
   Glycerol 3-phosphate + Palmitoyl-ACP (n-C16:0ACP) => 1-hexadecanoyl-sn-glycerol 3-phosphate + acyl carrier protein  (cytoplasm)
   Genes: WP_015086399.1 or (HPAKL117_RS07230 and HPAKL117_RS01015)

50. palmitoyl-1-acylglycerol-3-phosphate O-acyltransferase (ACOAAGPAT160), EC 2.3.1.51
   1-hexadecanoyl-sn-glycerol 3-phosphate + Palmitoyl-CoA (n-C16:0CoA) => Coenzyme A + 1,2-dihexadecanoyl-sn-glycerol 3-phosphate  (cytoplasm)
   Genes: WP_015086261.1 or HPAKL117_RS06410

51. CDP-diacylglycerol synthetase (n-C16:0) (DASYN160), EC 2.7.7.41
   CTP + proton + 1,2-dihexadecanoyl-sn-glycerol 3-phosphate => CDP-1,2-dihexadecanoylglycerol + Diphosphate  (cytoplasm)
   Genes: WP_015085441.1 or HPAKL117_RS01090

52. CDP-Diacylglycerol pyrophostatase (n-C16:0) (CDAPPA160), EC 3.6.1.26
   CDP-1,2-dihexadecanoylglycerol + Water => CMP + 2 proton + 1,2-dihexadecanoyl-sn-glycerol 3-phosphate  (cytoplasm)
   Genes: HPAKL117_RS04135 or HPAKL117_RS04130

53. Phosphatidylglycerol synthase (n-C16:0) (PGSA160), EC 2.7.8.5
   CDP-1,2-dihexadecanoylglycerol + Glycerol 3-phosphate => CMP + proton + Phosphatidylglycerophosphate (dihexadecanoyl, n-C16:0)  (cytoplasm)
   Genes: HPAKL117_RS02105 or WP_015085597.1

54. phosphatidylglycerol phosphate phosphatase (n-C16:0) (PGPP160), EC 3.1.3.27
   Water + Phosphatidylglycerophosphate (dihexadecanoyl, n-C16:0) => Phosphatidylglycerol (dihexadecanoyl, n-C16:0) + hydrogenphosphate  (cytoplasm)
   Genes: WP_015085822.1 or HPAKL117_RS03470

55. Phosphatidylserine syntase (n-C16:0) (PSSA160), EC 2.7.8.8
   CDP-1,2-dihexadecanoylglycerol + L-serine => CMP + proton + phosphatidylserine (dihexadecanoyl, n-C16:0)  (cytoplasm)
   Genes: WP_001122188.1 or HPAKL117_RS01835

56. Phosphatidylserine decarboxylase (n-C16:0) (PSD160), EC 4.1.1.65
   proton + phosphatidylserine (dihexadecanoyl, n-C16:0) => Carbon dioxide + phosphatidylethanolamine (dihexadecanoyl, n-C16:0)  (cytoplasm)
   Genes: WP_015086271.1

57. 1-hexadecanoyl-sn-glycerol 3-phosphate O-acyltransferase (n-C16:0) (AGPAT160), EC 2.3.1.51
   1-hexadecanoyl-sn-glycerol 3-phosphate + Palmitoyl-ACP (n-C16:0ACP) => acyl carrier protein + 1,2-dihexadecanoyl-sn-glycerol 3-phosphate  (cytoplasm)
   Genes: WP_015086261.1 or HPAKL117_RS06410

58. glycerol-3-phosphate acyltransferase (C16:1) (G3PAT161), EC 2.3.1.15
   Glycerol 3-phosphate + cis-hexadec-9-enoyl-[acyl-carrier protein] (n-C16:1) => 1-hexadec-9-enoyl-sn-glycerol 3-phosphate + acyl carrier protein  (cytoplasm)
   Genes: WP_015086399.1 or (HPAKL117_RS01015 and HPAKL117_RS07230)

59. 1-hexadec-7-enoyl-sn-glycerol 3-phosphate O-acyltransferase (n-C16:1) (AGPAT161), EC 2.3.1.51
   1-hexadec-9-enoyl-sn-glycerol 3-phosphate + cis-hexadec-9-enoyl-[acyl-carrier protein] (n-C16:1) => acyl carrier protein + 1,2-dihexadec-9-enoyl-sn-glycerol 3-phosphate  (cytoplasm)
   Genes: HPAKL117_RS06410 or WP_015086261.1

60. CDP-diacylglycerol synthetase (n-C16:1) (DASYN161), EC 2.7.7.41
   CTP + proton + 1,2-dihexadec-9-enoyl-sn-glycerol 3-phosphate => CDP-1,2-dihexadec-9-enoylglycerol + Diphosphate  (cytoplasm)
   Genes: HPAKL117_RS01090 or WP_015085441.1

61. CDP-Diacylglycerol pyrophostatase (n-C16:1) (CDAPPA161), EC 3.6.1.26
   CDP-1,2-dihexadec-9-enoylglycerol + Water => CMP + 2 proton + 1,2-dihexadec-9-enoyl-sn-glycerol 3-phosphate  (cytoplasm)
   Genes: HPAKL117_RS04135 or HPAKL117_RS04130

62. Phosphatidylglycerol synthase (n-C16:1) (PGSA161), EC 2.7.8.5
   CDP-1,2-dihexadec-9-enoylglycerol + Glycerol 3-phosphate => CMP + proton + Phosphatidylglycerophosphate (dihexadec-9-enoyl, n-C16:1)  (cytoplasm)
   Genes: WP_015085597.1 or HPAKL117_RS02105

63. phosphatidylglycerol phosphate phosphatase (n-C16:1) (PGPP161), EC 3.1.3.27
   Water + Phosphatidylglycerophosphate (dihexadec-9-enoyl, n-C16:1) => Phosphatidylglycerol (dihexadec-9-enoyl, n-C16:1) + hydrogenphosphate  (cytoplasm)
   Genes: HPAKL117_RS03470 or WP_015085822.1

64. Phosphatidylserine syntase (n-C16:1) (PSSA161), EC 2.7.8.8
   CDP-1,2-dihexadec-9-enoylglycerol + L-serine => CMP + proton + phosphatidylserine (dihexadec-9-enoyl, n-C16:1)  (cytoplasm)
   Genes: WP_001122188.1 or HPAKL117_RS01835

65. Phosphatidylserine decarboxylase (n-C16:1) (PSD161), EC 4.1.1.65
   proton + phosphatidylserine (dihexadec-9-enoyl, n-C16:1) => Carbon dioxide + phosphatidylethanolamine (dihexadec-9enoyl, n-C16:1)  (cytoplasm)
   Genes: WP_015086271.1

66. glycerol-3-phosphate acyltransferase (C18:0) (G3PAT180), EC 2.3.1.15
   Glycerol 3-phosphate + Octadecanoyl-ACP (n-C18:0ACP) => 1-octadecanoyl-sn-glycerol 3-phosphate + acyl carrier protein  (cytoplasm)
   Genes: WP_015086399.1 or (HPAKL117_RS07230 and HPAKL117_RS01015)

67. 1-octadecanoyl-sn-glycerol 3-phosphate O-acyltransferase (n-C18:0) (AGPAT180), EC 2.3.1.51
   1-octadecanoyl-sn-glycerol 3-phosphate + Octadecanoyl-ACP (n-C18:0ACP) => acyl carrier protein + 1,2-dioctadecanoyl-sn-glycerol 3-phosphate  (cytoplasm)
   Genes: WP_015086261.1 or HPAKL117_RS06410

68. glycerol-3-phosphate acyltransferase (C18:1) (G3PAT181), EC 2.3.1.15
   Glycerol 3-phosphate + cis-octadec-11-enoyl-[acyl-carrier protein] (n-C18:1) => 1-octadec-11-enoyl-sn-glycerol 3-phosphate + acyl carrier protein  (cytoplasm)
   Genes: WP_015086399.1 or (HPAKL117_RS07230 and HPAKL117_RS01015)

69. 1-octadec-7-enoyl-sn-glycerol 3-phosphate O-acyltransferase (n-C18:1) (AGPAT181), EC 2.3.1.51
   1-octadec-11-enoyl-sn-glycerol 3-phosphate + cis-octadec-11-enoyl-[acyl-carrier protein] (n-C18:1) => acyl carrier protein + 1,2-dioctadec-11-enoyl-sn-glycerol 3-phosphate  (cytoplasm)
   Genes: WP_015086261.1 or HPAKL117_RS06410

70. CDP-diacylglycerol synthetase (n-C18:1) (DASYN181), EC 2.7.7.41
   CTP + proton + 1,2-dioctadec-11-enoyl-sn-glycerol 3-phosphate => CDP-1,2-dioctadec-11-enoylglycerol + Diphosphate  (cytoplasm)
   Genes: HPAKL117_RS01090 or WP_015085441.1

71. CDP-Diacylglycerol pyrophostatase (n-C18:1) (CDAPPA181), EC 3.6.1.26
   CDP-1,2-dioctadec-11-enoylglycerol + Water => CMP + 2 proton + 1,2-dioctadec-11-enoyl-sn-glycerol 3-phosphate  (cytoplasm)
   Genes: HPAKL117_RS04130 or HPAKL117_RS04135

72. Phosphatidylglycerol synthase (n-C18:1) (PGSA181), EC 2.7.8.5
   CDP-1,2-dioctadec-11-enoylglycerol + Glycerol 3-phosphate => CMP + proton + Phosphatidylglycerophosphate (dioctadec-11-enoyl, n-C18:1)  (cytoplasm)
   Genes: WP_015085597.1 or HPAKL117_RS02105

73. phosphatidylglycerol phosphate phosphatase (n-C18:1) (PGPP181), EC 3.1.3.27
   Water + Phosphatidylglycerophosphate (dioctadec-11-enoyl, n-C18:1) => Phosphatidylglycerol (dioctadec-11-enoyl, n-C18:1) + hydrogenphosphate  (cytoplasm)
   Genes: WP_015085822.1 or HPAKL117_RS03470

74. Phosphatidylserine syntase (n-C18:1) (PSSA181), EC 2.7.8.8
   CDP-1,2-dioctadec-11-enoylglycerol + L-serine => CMP + proton + phosphatidylserine (dioctadec-11-enoyl, n-C18:1)  (cytoplasm)
   Genes: WP_001122188.1 or HPAKL117_RS01835

75. Phosphatidylserine decarboxylase (n-C18:1) (PSD181), EC 4.1.1.65
   proton + phosphatidylserine (dioctadec-11-enoyl, n-C18:1) => Carbon dioxide + phosphatidylethanolamine (dioctadec-11-enoyl, n-C18:1)  (cytoplasm)
   Genes: WP_015086271.1

76. anteisopentadecanoyl-glycerol-3-phosphate O-acyltransferase (G3PATAI15), EC 2.3.1.15
   fa4coa,Anteiso-C15:0 CoA Anteisopentadecanoyl-CoA + Glycerol 3-phosphate + proton => 1-anteisopentadecanoyl-sn-glycerol 3-phosphate (12-methyl-tetradecanoyl, anteiso-C15) + Coenzyme A  (cytoplasm)
   Genes: WP_015086399.1 or (HPAKL117_RS07230 and HPAKL117_RS01015)

77. anteisopentadecanoyl-1-acylglycerol-3-phosphate O-acyltransferase (ACOAAGPATAI15), EC 2.3.1.51
   1-anteisopentadecanoyl-sn-glycerol 3-phosphate (12-methyl-tetradecanoyl, anteiso-C15) + fa4coa,Anteiso-C15:0 CoA Anteisopentadecanoyl-CoA => Coenzyme A + proton + 1,2-dianteisopentadecanoyl-sn-glycerol 3-phosphate (12-methyl-tetradecanoyl, anteiso-C15)  (cytoplasm)
   Genes: WP_015086261.1 or HPAKL117_RS06410